SRR9219922.asm1 (Gibbons-Lab/2021_microbiome_course_data): Transport, extracellular
Organism: an organism or community that the file does not name
48 reactions and 37 genes.
The model file names no subsystems; reactions are grouped by the subsystem or pathway that their identifiers have in BiGG, VMH, KEGG or MetaCyc, so a group may be only a fragment of its pathway.

reaction | equation | compartment | EC | gene rule | PMID
L arabinitol transport via passive diffusion | L Arabinitol [extracellular space] <-> L Arabinitol [cytosol] | several | - | - | -
Acetaldehyde reversible transport | Acetaldehyde [extracellular space] <-> Acetaldehyde [cytosol] | several | - | none (spontaneous) | -
N-acetyl-D-mannosamine transport via PTS | N-Acetyl-D-mannosamine [extracellular space] + Phosphoenolpyruvate [cytosol] -> N-Acetyl-D-mannosamine 6-phosphate [cytosol] + Pyruvate [cytosol] | several | - | k141_115_52 or (k141_253_42 and k141_49_72) | -
N-acetylneuraminate proton symport | N-Acetylneuraminate [extracellular space] + H+ [extracellular space] -> N-Acetylneuraminate [cytosol] + H+ [cytosol] | several | - | k141_326_9 | -
L alanine reversible transport via proton symport | L-Alanine [extracellular space] + H+ [extracellular space] -> L-Alanine [cytosol] + H+ [cytosol] | several | - | k141_27_3 or k141_353_1 | -
Alanine-Sodium symporter | L-Alanine [extracellular space] + Sodium [extracellular space] -> L-Alanine [cytosol] + Sodium [cytosol] | several | - | k141_27_3 or k141_353_1 or k141_355_34 or k141_92_23 | -
ARGtiDF | L-Arginine [extracellular space] <-> L-Arginine [cytosol] | several | - | k141_31_38 | -
L-asparagine transport in via sodium symport | L-Asparagine [extracellular space] + Sodium [extracellular space] -> L-Asparagine [cytosol] + Sodium [cytosol] | several | - | k141_355_34 or k141_92_23 | -
Biotin uptake | Biotin [extracellular space] + H+ [extracellular space] -> Biotin [cytosol] + H+ [cytosol] | several | - | k141_398_21 | -
CAATPS | ATP [cytosol] + 2 Calcium [cytosol] + H2O [cytosol] -> ADP [cytosol] + 2 Calcium [extracellular space] + H+ [extracellular space] + Phosphate [cytosol] | several | - | k141_242_44 or k141_50_31 | -
CO2 transporter via diffusion | CO2 [extracellular space] <-> CO2 [cytosol] | several | - | none (spontaneous) | -
Deoxyribose transport via ABC system | ATP [cytosol] + Deoxyribose [extracellular space] + H2O [cytosol] -> ADP [cytosol] + Deoxyribose [cytosol] + H+ [cytosol] + Phosphate [cytosol] | several | - | k141_27_12 and k141_27_17 and k141_367_35 | -
Ethanolamine transport via diffusion  extracellular | Ethanolamine [extracellular space] <-> Ethanolamine [cytosol] | several | - | - | -
Iron  II  transport | Fe2+ [extracellular space] -> Fe2+ [cytosol] | several | - | k141_125_12 or k141_18_13 or k141_227_21 or k141_227_22 or k141_227_23 | -
Transport of N-Formimidoyl-L-Glutamate | N-Formimidoyl-L-glutamate [cytosol] <-> N-Formimidoyl-L-glutamate [extracellular space] | several | - | - | -
Formate transport via diffusion | Formate [cytosol] -> Formate [extracellular space] | several | - | k141_420_7 | -
Fructose transport via PEP:Pyr PTS (f6p generating) | D-Fructose [extracellular space] + Phosphoenolpyruvate [cytosol] -> D-Fructose 6-phosphate [cytosol] + Pyruvate [cytosol] | several | - | k141_353_3 | -
Fumarate transport via proton symport (2 H) | Fumarate [extracellular space] + 2 H+ [extracellular space] -> Fumarate [cytosol] + 2 H+ [cytosol] | several | - | k141_212_26 | -
Glycolate transport via diffusion | Glycolate [extracellular space] <-> Glycolate [cytosol] | several | - | - | -
Glycine reversible transport via proton symport | Glycine [extracellular space] + H+ [extracellular space] -> Glycine [cytosol] + H+ [cytosol] | several | - | k141_31_38 or k141_353_1 | -
Glycine transport via sodium symport | Glycine [extracellular space] + Sodium [extracellular space] -> Glycine [cytosol] + Sodium [cytosol] | several | - | k141_353_1 or k141_355_34 or k141_92_23 | -
Guanine transport | Guanine [extracellular space] <-> Guanine [cytosol] | several | - | k141_25_28 | -
Guanine reversible transport via proton symport | Guanine [extracellular space] + H+ [extracellular space] -> Guanine [cytosol] + H+ [cytosol] | several | - | k141_243_3 | -
H2O transport via diffusion | H2O [extracellular space] <-> H2O [cytosol] | several | - | none (spontaneous) | -
Hypoxanthine reversible transport via proton symport | H+ [extracellular space] + Hypoxanthine [extracellular space] -> H+ [cytosol] + Hypoxanthine [cytosol] | several | - | k141_243_3 | -
Potassium reversible transport  via proton symport | H+ [extracellular space] + Potassium [extracellular space] -> H+ [cytosol] + Potassium [cytosol] | several | - | k141_189_2 or k141_208_10 or (k141_189_2 and k141_208_9) | -
LYStiDF | L-Lysine [extracellular space] <-> L-Lysine [cytosol] | several | - | k141_31_38 | -
Maltotetraose transport via ABC system | ATP [cytosol] + H2O [cytosol] + Maltotetraose [extracellular space] -> ADP [cytosol] + H+ [cytosol] + Maltotetraose [cytosol] + Phosphate [cytosol] | several | 3.6.3 | k141_125_10 and k141_398_17 | -
Maltose transport in via proton symport | H+ [extracellular space] + Maltose [extracellular space] -> H+ [cytosol] + Maltose [cytosol] | several | - | k141_326_9 | -
Malate transport via proton symport (2 H) | 2 H+ [extracellular space] + L-Malate [extracellular space] -> 2 H+ [cytosol] + L-Malate [cytosol] | several | - | k141_212_26 | -
D mannose transport in via proton symport | H+ [extracellular space] + D-Mannose [extracellular space] -> H+ [cytosol] + D-Mannose [cytosol] | several | - | k141_326_9 | -
Nicotinic acid transport | Nicotinate [extracellular space] <-> Nicotinate [cytosol] | several | - | k141_31_35 | -
Sodium proton antiporter  HNA is 11 | H+ [extracellular space] + Sodium [cytosol] -> H+ [cytosol] + Sodium [extracellular space] | several | - | k141_115_41 | -
Ammonia reversible transport | Ammonium [extracellular space] <-> Ammonium [cytosol] | several | - | k141_261_11 | -
NO transport (diffusion) | Nitric oxide [extracellular space] <-> Nitric oxide [cytosol] | several | - | - | -
Octadecenoate  n C181  transport in via uniport | Octadecenoate (n-C18:1) [extracellular space] <-> Octadecenoate (n-C18:1) [cytosol] | several | - | - | -
Heme transport | Protoheme [extracellular space] <-> Protoheme [cytosol] | several | - | - | -
L proline reversible transport via proton symport | H+ [extracellular space] + L-Proline [extracellular space] -> H+ [cytosol] + L-Proline [cytosol] | several | - | k141_275_32 | -
Na+/Proline-L symporter | Sodium [extracellular space] + L-Proline [extracellular space] -> Sodium [cytosol] + L-Proline [cytosol] | several | - | k141_275_32 | -
Spermidine transport in via proton antiport | H+ [extracellular space] + Spermidine [cytosol] -> H+ [cytosol] + Spermidine [extracellular space] | several | - | - | -
Succinate transport via proton symport | H+ [extracellular space] + Succinate [extracellular space] -> H+ [cytosol] + Succinate [cytosol] | several | - | k141_212_26 | -
Sucrose transport in via proton symport | H+ [extracellular space] + Sucrose [extracellular space] -> H+ [cytosol] + Sucrose [cytosol] | several | - | k141_326_9 | -
Thymine reversible transport via facilated diffusion | Thymine [extracellular space] <-> Thymine [cytosol] | several | - | k141_25_28 | -
Uracil transport via facilated diffusion | Uracil [extracellular space] <-> Uracil [cytosol] | several | - | k141_209_34 or k141_25_28 | -
Urea transport via facilitate diffusion | Urea [extracellular space] <-> Urea [cytosol] | several | - | k141_355_140 | -
D xylose reversible transport | D-Xylose [extracellular space] <-> D-Xylose [cytosol] | several | - | k141_14_8 | -
Ornithine transport via diffusion | Ornithine [extracellular space] <-> Ornithine [cytosol] | several | - | k141_31_38 | -
Putrescine/ornithine antiporter | Ornithine [cytosol] + Putrescine [extracellular space] <-> Ornithine [extracellular space] + Putrescine [cytosol] | several | - | k141_31_38 | -

Genes: k141_115_52, k141_253_42, k141_49_72, k141_326_9, k141_27_3, k141_353_1, k141_355_34, k141_92_23, k141_31_38, k141_398_21, k141_242_44, k141_50_31, k141_27_12, k141_27_17, k141_367_35, k141_125_12, k141_18_13, k141_227_21, k141_227_22, k141_227_23, k141_420_7, k141_353_3, k141_212_26, k141_25_28, k141_243_3, k141_189_2, k141_208_10, k141_208_9, k141_125_10, k141_398_17, k141_31_35, k141_115_41, k141_261_11, k141_275_32, k141_209_34, k141_355_140, k141_14_8